Monoterpenoid biosynthesis in Desulfovibrio fairfieldensis
Subsystem of 44742.4 (emmamglass/ProbioticsAndWomensHealth), a genome-scale metabolic model of Desulfovibrio fairfieldensis. It holds 4 reactions and 1 gene.
The model file names no subsystems; reactions are grouped by the subsystem or pathway that their identifiers have in BiGG, VMH, KEGG or MetaCyc, so a group may be only a fragment of its pathway.

reaction | equation | compartment | EC | gene rule | PMID
rxn01786_c: (-)-Limonene,NADPH:oxygen oxidoreductase (6-hydroxylating) | Limonene + NADPH + O2 + H+ → (-)-trans-Carveol + H2O + NADP | cytosol | 1.14.13.48 | ag:AAC25032 | -
rxn19263_c: Carveol Dehydrogenase | NADP + (-)-trans-Carveol ⇌ Carvol + NADPH + H+ | cytosol | 1.1.1.243 | ag:AAC25032 | -
rxn01788_c: (-)-Limonene,NADPH:oxygen oxidoreductase (7-hydroxylating) | NADPH + O2 + H+ + Limonene → Perillyl alcohol + H2O + NADP | cytosol | 1.14.13.49 | ag:AAC25032 | -
rxn01467_c: Geranyl-Diphosphate Diphosphate-Lyase [Cyclizing, (-)-Endo-Fenchol-Forming] | H2O + Geranyldiphosphate ⇌ Fenchyl alcohol + PPi + H+ | cytosol | 4.2.3.10 | - | -